glucose and glucose-1-phosphate degradation in an organism or community that the file does not name
Subsystem of BU (cumbof/muODE), a genome-scale metabolic model of an organism or community that the file does not name. It holds 42 reactions and 2 genes.

reaction | equation | compartment | EC | gene rule | PMID
ATP:D-glucose 6-phosphotransferase | D-Glucose + ATP => H+ + ADP + D-glucose-6-phosphate | cytosol | 2.7.1.1, 2.7.1.2 | CP102263_1_436 | -
alpha-D-Glucose 1-phosphate 1,6-phosphomutase | Glucose-1-phosphate <=> D-glucose-6-phosphate | cytosol | 5.4.2.2 | CP102263_1_3243 | -
ITP:D-glucose 6-phosphotransferase | D-Glucose + ITP => H+ + D-glucose-6-phosphate + IDP | cytosol | 2.7.1.1, 2.7.1.2 | CP102263_1_436 | -
ATP:D-fructose 6-phosphotransferase | ATP + D-Fructose => H+ + ADP + D-fructose-6-phosphate | cytosol | 2.7.1.1, 2.7.1.2 | CP102263_1_436 | -
ITP:D-fructose 6-phosphotransferase | D-Fructose + ITP => H+ + IDP + D-fructose-6-phosphate | cytosol | 2.7.1.1, 2.7.1.2 | CP102263_1_436 | -
D-Ribose 1,5-phosphomutase | Ribose 1-phosphate <=> ribose-5-phosphate | cytosol | 5.4.2.2 | CP102263_1_3243 | -
dATP:D-glucose 6-phosphotransferase | D-Glucose + dATP => H+ + D-glucose-6-phosphate + dADP | cytosol | 2.7.1.1, 2.7.1.2 | CP102263_1_436 | -
dATP:D-fructose 6-phosphotransferase | D-Fructose + dATP => H+ + D-fructose-6-phosphate + dADP | cytosol | 2.7.1.1, 2.7.1.2 | CP102263_1_436 | -
ATP:D-mannose 6-phosphotransferase | ATP + D-Mannose => H+ + ADP + D-mannose-6-phosphate | cytosol | 2.7.1.1, 2.7.1.2 | CP102263_1_436 | -
ITP:D-mannose 6-phosphotransferase | ITP + D-Mannose => H+ + IDP + D-mannose-6-phosphate | cytosol | 2.7.1.1, 2.7.1.2 | CP102263_1_436 | -
dATP:D-mannose 6-phosphotransferase | dATP + D-Mannose => H+ + D-mannose-6-phosphate + dADP | cytosol | 2.7.1.1, 2.7.1.2 | CP102263_1_436 | -
ATP:beta-D-glucose 6-phosphotransferase | beta-D-Glucose + ATP => H+ + ADP + beta-D-Glucose 6-phosphate | cytosol | 2.7.1.1, 2.7.1.2 | CP102263_1_436 | -
alpha-D-glucose 1,6-phosphomutase | Glucose-1-phosphate <=> beta-D-Glucose 6-phosphate | cytosol | 5.4.2.2 | CP102263_1_3243 | -
ATP:D-glucosamine 6-phosphotransferase | ATP + GLUM => H+ + ADP + D-Glucosamine phosphate | cytosol | 2.7.1.1, 2.7.1.2 | CP102263_1_436 | -
ITP:D-glucosamine 6-phosphotransferase | ITP + GLUM => H+ + IDP + D-Glucosamine phosphate | cytosol | 2.7.1.1, 2.7.1.2 | CP102263_1_436 | -
dATP:D-glucosamine 6-phosphotransferase | dATP + GLUM => H+ + D-Glucosamine phosphate + dADP | cytosol | 2.7.1.1, 2.7.1.2 | CP102263_1_436 | -
ATP:D-hexose 6-phosphotransferase | ATP + D-Hexose => ADP + D-Hexose 6-phosphate | cytosol | 2.7.1.1, 2.7.1.2 | CP102263_1_436 | -
ITP:D-hexose 6-phosphotransferase | ITP + D-Hexose => IDP + D-Hexose 6-phosphate | cytosol | 2.7.1.1, 2.7.1.2 | CP102263_1_436 | -
dATP:D-hexose 6-phosphotransferase | dATP + D-Hexose => dADP + D-Hexose 6-phosphate | cytosol | 2.7.1.1, 2.7.1.2 | CP102263_1_436 | -
ATP:D-hexose 6-phosphotransferase | ATP + Sorbitol => H+ + ADP + Sorbitol 6-phosphate | cytosol | 2.7.1.1, 2.7.1.2 | CP102263_1_436 | -
ITP:D-hexose 6-phosphotransferase | ITP + Sorbitol => H+ + IDP + Sorbitol 6-phosphate | cytosol | 2.7.1.1, 2.7.1.2 | CP102263_1_436 | -
dATP:D-hexose 6-phosphotransferase | dATP + Sorbitol => H+ + dADP + Sorbitol 6-phosphate | cytosol | 2.7.1.1, 2.7.1.2 | CP102263_1_436 | -
alpha-D-Hexose 1-phosphate 1,6-phosphomutase | alpha-D-Hexose 1-phosphate <=> alpha-D-Hexose 6-phosphate | cytosol | 5.4.2.2 | CP102263_1_3243 | -
ITP:D-glucose 6-phosphotransferase | ITP + ALPHA-D-GLUCOSE => H+ + IDP + 6-O-phosphonato-alpha-D-glucopyranose | cytosol | 2.7.1.1, 2.7.1.2 | CP102263_1_436 | -
ITP:D-glucose 6-phosphotransferase | beta-D-Glucose + ITP => H+ + IDP + beta-D-Glucose 6-phosphate | cytosol | 2.7.1.1, 2.7.1.2 | CP102263_1_436 | -
ATP:D-fructose 6-phosphotransferase | ATP + D-Fructose => H+ + ADP + 6-O-phosphonato-beta-D-fructofuranose | cytosol | 2.7.1.1, 2.7.1.2 | CP102263_1_436 | -
ITP:D-fructose 6-phosphotransferase | D-Fructose + ITP => H+ + IDP + 6-O-phosphonato-beta-D-fructofuranose | cytosol | 2.7.1.1, 2.7.1.2 | CP102263_1_436 | -
D-Ribose 1,5-phosphomutase | Ribose 1-phosphate <=> alpha-D-Ribose 5-phosphate | cytosol | 5.4.2.2 | CP102263_1_3243 | -
dATP:D-glucose 6-phosphotransferase | dATP + ALPHA-D-GLUCOSE => H+ + dADP + 6-O-phosphonato-alpha-D-glucopyranose | cytosol | 2.7.1.1, 2.7.1.2 | CP102263_1_436 | -
dATP:D-glucose 6-phosphotransferase | beta-D-Glucose + dATP => H+ + dADP + beta-D-Glucose 6-phosphate | cytosol | 2.7.1.1, 2.7.1.2 | CP102263_1_436 | -
dATP:D-fructose 6-phosphotransferase | D-Fructose + dATP => H+ + dADP + 6-O-phosphonato-beta-D-fructofuranose | cytosol | 2.7.1.1, 2.7.1.2 | CP102263_1_436 | -
ATP:D-mannose 6-phosphotransferase | ATP + ALPHA-D-MANNOSE => H+ + ADP + D-mannose-6-phosphate | cytosol | 2.7.1.1, 2.7.1.2 | CP102263_1_436 | -
ATP:D-mannose 6-phosphotransferase | ATP + beta-D-Mannose => H+ + ADP + D-mannose-6-phosphate | cytosol | 2.7.1.1, 2.7.1.2 | CP102263_1_436 | -
ITP:D-mannose 6-phosphotransferase | ITP + ALPHA-D-MANNOSE => H+ + IDP + D-mannose-6-phosphate | cytosol | 2.7.1.1, 2.7.1.2 | CP102263_1_436 | -
ITP:D-mannose 6-phosphotransferase | ITP + beta-D-Mannose => H+ + IDP + D-mannose-6-phosphate | cytosol | 2.7.1.1, 2.7.1.2 | CP102263_1_436 | -
dATP:D-mannose 6-phosphotransferase | dATP + ALPHA-D-MANNOSE => H+ + D-mannose-6-phosphate + dADP | cytosol | 2.7.1.1, 2.7.1.2 | CP102263_1_436 | -
dATP:D-mannose 6-phosphotransferase | dATP + beta-D-Mannose => H+ + D-mannose-6-phosphate + dADP | cytosol | 2.7.1.1, 2.7.1.2 | CP102263_1_436 | -
ATP:alpha-D-glucose 6-phosphotransferase | ATP + ALPHA-D-GLUCOSE => H+ + ADP + 6-O-phosphonato-alpha-D-glucopyranose | cytosol | 2.7.1.1, 2.7.1.2 | CP102263_1_436 | -
ATP:D-glucosamine 6-phosphotransferase | ATP + beta-D-Glucosamine => H+ + ADP + D-Glucosamine phosphate | cytosol | 2.7.1.1, 2.7.1.2 | CP102263_1_436 | -
ITP:D-glucosamine 6-phosphotransferase | ITP + beta-D-Glucosamine => H+ + IDP + D-Glucosamine phosphate | cytosol | 2.7.1.1, 2.7.1.2 | CP102263_1_436 | -
dATP:D-glucosamine 6-phosphotransferase | dATP + beta-D-Glucosamine => H+ + D-Glucosamine phosphate + dADP | cytosol | 2.7.1.1, 2.7.1.2 | CP102263_1_436 | -
ATP:D-fructose 6-phosphotransferase | ATP + FRUCTOSE => H+ + ADP + 6-O-phosphonato-beta-D-fructofuranose | cytosol | 2.7.1.1, 2.7.1.2 | CP102263_1_436 | -